One subsystem of AGORA2 Enterococcus faecium TC 6, a genome-scale metabolic model of Enterococcus faecium TC 6, version 2.01: 27 reactions and 50 genes.

- ATP + Erythritol <-> ADP + D-Erythritol 4-phosphate in the cytosol. ATP:erythritol 4-phosphotransferase, encoded by WP_002317520.1 or EFZG_RS08825.
- ATP + L-fucose -> ADP + L-Fucose 1-phosphate + proton in the cytosol. Fucokinase (EC 2.7.1.52), encoded by EFZG_RS11755 or pfkB [WP_002288484.1] or EFZG_RS12155.
- D-Mannitol 1-phosphate + Nicotinamide adenine dinucleotide <-> D-Fructose 6-phosphate + proton + Nicotinamide adenine dinucleotide - reduced in the cytosol. mannitol-1-phosphate 5-dehydrogenase (EC 1.1.1.17), encoded by (EFZG_RS15855 or WP_002302138.1) or (WP_002302138.1 or EFZG_RS15855).
- ADP + D-Fructose 6-phosphate <-> AMP + D-Fructose 1,6-bisphosphate + proton in the cytosol. ADP:D-fructose-6-phosphate 1-phosphotransferase, encoded by EFZG_RS08340 or rbsK [WP_002286294.1].
- D-Fructose 6-phosphate + ITP(3-) <-> D-Fructose 1,6-bisphosphate + proton + IDP(3-) in the cytosol. ITP:D-fructose-6-phosphate 1-phosphotransferase, encoded by EFZG_RS08280 or EFZG_RS10305 or E6A31_RS02690 [WP_002293834.1] or EFZG_RS17565.
- D-Fructose 6-phosphate + hydrogenphosphate -> Acetyl phosphate + D-Erythrose 4-phosphate + Water in the cytosol. D-Fructose-6-phosphate D-erythrose-4-phosphate-lyase (EC 4.1.2.22), encoded by EFZG_RS11505.
- D-Mannose 6-phosphate <-> D-Fructose 6-phosphate in the cytosol. Mannose-6-Phosphate Isomerase (EC 5.3.1.8), encoded by WP_002318153.1 or WP_002287262.1 or EFZG_RS15895 or EFZG_RS20240.
- D-Fructose 6-phosphate + UTP -> D-Fructose 1,6-bisphosphate + proton + UDP in the cytosol. UTP:D-Fructose-6-Phosphate 1-Phosphotransferase, encoded by EFZG_RS10305 or EFZG_RS08280 or E6A31_RS02690 [WP_002293834.1] or EFZG_RS17565.
- GTP + proton + D-Mannose 1-phosphate -> GDP-alpha-D-mannose(2-) + Diphosphate in the cytosol. mannose-1-phosphate guanylyltransferase (EC 2.7.7.13), encoded by WP_002305664.1 or WP_002305664.1.
- GDP-alpha-D-mannose(2-) -> GDP-4-dehydro-6-deoxy-alpha-D-mannose(2-) + Water in the cytosol. GDP-D-Mannose Dehydratase (EC 4.2.1.47), encoded by WP_002305661.1 or EFZG_RS20260.
- GDP-4-dehydro-6-deoxy-alpha-D-mannose(2-) + proton + Nicotinamide adenine dinucleotide phosphate - reduced -> GDP-L-fucose(2-) + Nicotinamide adenine dinucleotide phosphate in the cytosol. GDP-L-Fucose Synthase (EC 1.1.1.271), encoded by EFZG_RS20250.
- GDP + proton + D-Mannose 1-phosphate -> GDP-alpha-D-mannose(2-) + hydrogenphosphate in the cytosol. Mannose-1-Phosphate Guanylyltransferase (GDP) (EC 2.7.7.22), encoded by EFZG_RS20245 or EFZG_RS20245.
- Water + mannotriose (beta-1,4) <-> D-Galactose + Melibiose in the cytosol. Alpha-galactosidase (EC 3.2.1.22), encoded by (EFZG_RS20675 or EFZG_RS11820 or E6A31_RS07485 [WP_002296412.1]) or (WP_002296814.1 or WP_002296810.1).
- Water + Melibiitol <-> D-Galactose + D-glucitol in the cytosol. Melibiitol galactohydrolase, encoded by WP_002296810.1 or WP_002296814.1.
- D-Mannitol + Nicotinamide adenine dinucleotide <-> proton + D-Mannose + Nicotinamide adenine dinucleotide - reduced in the cytosol. mannitol:NAD+ 1-oxidoreductase, encoded by E6A31_RS12025 [WP_002286004.1].
- ATP + D-Mannose -> ADP + proton + D-Mannose 6-phosphate in the cytosol. Hexokinase (D-Mannose:ATP) (EC 2.7.1.1, 2.7.1.7), no gene assigned.
- D-Mannose 1-phosphate <-> D-Mannose 6-phosphate in the cytosol. Phosphomannomutase (EC 5.4.2.8), encoded by EFZG_RS20235 or WP_002286679.1 or EFZG_RS14990.
- L-Rhamnose <-> L-Rhamnulose in the cytosol. L-rhamnose isomerase (EC 5.3.1.14), encoded by (WP_002298314.1 or EFZG_RS10240) or (EFZG_RS10240 or WP_002298314.1).
- ATP + L-Rhamnulose -> ADP + proton + L-Rhamnulose 1-phosphate in the cytosol. rhamnulokinase (EC 2.7.1.5), encoded by EFZG_RS10235 or WP_002298315.1.
- L-Rhamnulose 1-phosphate <-> Dihydroxyacetone phosphate + (S)-lactaldehyde in the cytosol. Rhamnulose-1-phosphate aldolase (EC 4.1.2.19), encoded by (WP_002288248.1 or EFZG_RS10245) or EFZG_RS11505.
- D-Fructose 1-phosphate <-> Dihydroxyacetone phosphate + D-Glyceraldehyde in the cytosol. D-Fructose 1-Phosphate D-Glyceraldehyde-3-Phosphate-Lyase (EC 4.1.2.13), encoded by EFZG_RS11120 or EFZG_RS08730.
- ATP + D-Glyceraldehyde -> ADP + Glyceraldehyde 3-phosphate + proton in the cytosol. Triokinase (EC 2.7.1.28), encoded by EFZG_RS18575 or WP_002318025.1 or EFZG_RS14030.
- Water + Nicotinamide adenine dinucleotide + Salicylaldehyde <-> 2 proton + Nicotinamide adenine dinucleotide - reduced + Salicylic acid, o-Hydroxybenzoic acid in the cytosol. salicylaldehyde:NAD+ oxidoreductase, encoded by EFZG_RS15135 or E6A31_RS02070 [WP_002286873.1].
- D-glucose <-> D-Fructose in the cytosol. xylose isomerase (EC 5.3.1.5), encoded by (EFZG_RS20400 or WP_002299156.1) or (E6A31_RS08105 [WP_002288574.1] or EFZG_RS10870).
- ATP + D-Fructose -> ADP + D-Fructose 6-phosphate + proton in the cytosol. Hexokinase (D-Fructose:ATP) (EC 2.7.1.1, 2.7.1.4), no gene assigned.
- ATP + D-Fructose -> ADP + D-Fructose 1-phosphate + proton in the cytosol. Ketohexokinase (EC 2.7.1.3), encoded by EFZG_RS09345.
- D-Tagatose 6-phosphate + UTP <-> proton + D-Tagatose 1,6-biphosphate + UDP in the cytosol. UTP:D-Tagatose 6-phosphate 1-phosphotransferase, encoded by EFZG_RS17565 or E6A31_RS02690 [WP_002293834.1] or EFZG_RS08280 or EFZG_RS10305.

Subsystem: Fructose and mannose metabolism